Transport, extracellular in Fusobacterium russii ATCC 25533
Subsystem of AGORA 1.03 Fusobacterium russii ATCC 25533, a genome-scale metabolic model of Fusobacterium russii ATCC 25533. It holds 148 reactions and 74 genes.

1. 2-Demethylmenaquinone 8 uptake via ABC transporter (2DMMQ8abc)
   2-Demethylmenaquinone 8 [extracellular space] + ATP [cytosol] + H2O [cytosol] -> 2-Demethylmenaquinone 8 [cytosol] + ADP [cytosol] + H+ [cytosol] + phosphate [cytosol]

2. 2-Oxobutanoate transport via proton symport, reversible (2OBUTt2r)
   2-Oxobutanoate [extracellular space] + H+ [extracellular space] <-> 2-Oxobutanoate [cytosol] + H+ [cytosol]

3. 3-Methyl-2-oxopentanoate transport via proton symport reversible (3MOPt2r)
   3-methyl-2-oxopentanoate [extracellular space] + H+ [extracellular space] <-> 3-methyl-2-oxopentanoate [cytosol] + H+ [cytosol]

4. 4-aminobenzoic acid transport via proton symport (4ABZt2)
   4-Aminobenzoate [extracellular space] + H+ [extracellular space] -> 4-Aminobenzoate [cytosol] + H+ [cytosol]

5. Acetoacetate Transport via Proton Symport (ACACt2)
   acetoacetate [extracellular space] + H+ [extracellular space] <-> acetoacetate [cytosol] + H+ [cytosol]
   Genes: g.31680.CDS.25

6. N-Acetyl-D-glucosamine transport via PEP:Pyr PTS (ACGApts)
   N-acetyl-D-glucosamine [extracellular space] + Phosphoenolpyruvate [cytosol] -> N-acetyl-D-glucosamine 6-phosphate(2-) [cytosol] + pyruvate [cytosol]
   Genes: g.31680.CDS.1053 and g.31680.CDS.1424 and g.31680.CDS.450 and g.31680.CDS.450

7. Acetate Reversible Transport via Proton Symport (ACt2r)
   acetate [extracellular space] + H+ [extracellular space] <-> acetate [cytosol] + H+ [cytosol]

8. adenine transport in via proton symport, reversible (ADEt2r)
   Adenine [extracellular space] + H+ [extracellular space] <-> Adenine [cytosol] + H+ [cytosol]

9. Adenosylcobalamin transport via ABC system (ADOCBLabc)
   Adenosylcobalamin [extracellular space] + ATP [cytosol] + H2O [cytosol] -> Adenosylcobalamin [cytosol] + ADP [cytosol] + H+ [cytosol] + phosphate [cytosol]
   Genes: unknown gene and (g.31680.CDS.340 or g.31680.CDS.1144) and g.31680.CDS.1001

10. L-alanyl-L-aspartate transport via ABC system (ALAASPabc)
   L-alanyl-L-aspartate [extracellular space] + ATP [cytosol] + H2O [cytosol] -> ADP [cytosol] + L-alanyl-L-aspartate [cytosol] + H+ [cytosol] + phosphate [cytosol]
   Genes: g.31680.CDS.1498 or (g.31680.CDS.1154 or g.31680.CDS.1215) or (g.31680.CDS.1712 or g.31680.CDS.265) or (g.31680.CDS.518 or g.31680.CDS.1159)

11. L-alanyl-L-glutamine transport via ABC system (ALAGLNabc)
   L-alanyl-L-glutamine [extracellular space] + ATP [cytosol] + H2O [cytosol] -> ADP [cytosol] + L-alanyl-L-glutamine [cytosol] + H+ [cytosol] + phosphate [cytosol]
   Genes: g.31680.CDS.1498 or (g.31680.CDS.1154 or g.31680.CDS.1215) or (g.31680.CDS.1712 or g.31680.CDS.265) or (g.31680.CDS.518 or g.31680.CDS.1159)

12. L-alanyl-L-glutamate transport via ABC system (ALAGLUabc)
   L-alanyl-L-glutamate [extracellular space] + ATP [cytosol] + H2O [cytosol] -> ADP [cytosol] + L-alanyl-L-glutamate [cytosol] + H+ [cytosol] + phosphate [cytosol]
   Genes: g.31680.CDS.1498 or (g.31680.CDS.1215 or g.31680.CDS.1154) or (g.31680.CDS.265 or g.31680.CDS.1712) or (g.31680.CDS.518 or g.31680.CDS.1159)

13. L-alanylglycine transport via ABC system (ALAGLYabc)
   L-alanylglycine [extracellular space] + ATP [cytosol] + H2O [cytosol] -> ADP [cytosol] + L-alanylglycine [cytosol] + H+ [cytosol] + phosphate [cytosol]
   Genes: g.31680.CDS.1498 or (g.31680.CDS.1154 or g.31680.CDS.1215) or (g.31680.CDS.1712 or g.31680.CDS.265) or (g.31680.CDS.1159 or g.31680.CDS.518)

14. L-alanyl-L-histidine transport via ABC system (ALAHISabc)
   L-alanyl-L-histidine [extracellular space] + ATP [cytosol] + H2O [cytosol] -> ADP [cytosol] + L-alanyl-L-histidine [cytosol] + H+ [cytosol] + phosphate [cytosol]
   Genes: g.31680.CDS.1498 or (g.31680.CDS.1154 or g.31680.CDS.1215) or (g.31680.CDS.265 or g.31680.CDS.1712) or (g.31680.CDS.1159 or g.31680.CDS.518)

15. L-alanyl-L-leucine transport via ABC system (ALALEUabc)
   L-alanyl-L-leucine [extracellular space] + ATP [cytosol] + H2O [cytosol] -> ADP [cytosol] + L-alanyl-L-leucine [cytosol] + H+ [cytosol] + phosphate [cytosol]
   Genes: g.31680.CDS.1498 or (g.31680.CDS.1154 or g.31680.CDS.1215) or (g.31680.CDS.1712 or g.31680.CDS.265) or (g.31680.CDS.518 or g.31680.CDS.1159)

16. L-alanyl-L-threonine transport via ABC system (ALATHRabc)
   L-alanyl-L-threonine [extracellular space] + ATP [cytosol] + H2O [cytosol] -> ADP [cytosol] + L-alanyl-L-threonine [cytosol] + H+ [cytosol] + phosphate [cytosol]
   Genes: g.31680.CDS.1498 or (g.31680.CDS.1154 or g.31680.CDS.1215) or (g.31680.CDS.265 or g.31680.CDS.1712) or (g.31680.CDS.518 or g.31680.CDS.1159)

17. L-Alanine Reversible Transport via Proton Symport (ALAt2r)
   L-alanine [extracellular space] + H+ [extracellular space] <-> L-alanine [cytosol] + H+ [cytosol]

18. AMP transport in via proton symport, irreversible (AMPt2)
   AMP [extracellular space] + H+ [extracellular space] -> AMP [cytosol] + H+ [cytosol]

19. arbutin transport via PEP:Pyr PTS (ARBTpts)
   Arbutin [extracellular space] + Phosphoenolpyruvate [cytosol] -> Arbutin 6-phosphate [cytosol] + pyruvate [cytosol]
   Genes: unknown gene and g.31680.CDS.1053 and unknown gene and g.31680.CDS.1424 and unknown gene

20. L arginine transport in via proton symport (ARGt2)
   L-argininium(1+) [extracellular space] + H+ [extracellular space] -> L-argininium(1+) [cytosol] + H+ [cytosol]

21. Y+Lat2 Utilized Transport (r1667)
   L-argininium(1+) [extracellular space] + Ornithine [cytosol] <-> L-argininium(1+) [cytosol] + Ornithine [extracellular space]
   Genes: g.31680.CDS.1066 or g.31680.CDS.121

22. arsenobetaine transport in via proton symport (ARSENBt2)
   Arsenobetaine [extracellular space] + H+ [extracellular space] <-> Arsenobetaine [cytosol] + H+ [cytosol]
   Genes: g.31680.CDS.577

23. L-asparagine reversible transport via proton symport (ASNt2r)
   L-asparagine [extracellular space] + H+ [extracellular space] <-> L-asparagine [cytosol] + H+ [cytosol]

24. L-aspartate reversible transport via proton symport (ASPt2r)
   L-aspartate(1-) [extracellular space] + H+ [extracellular space] <-> L-aspartate(1-) [cytosol] + H+ [cytosol]

25. Transport of (R)-3-hydroxybutanoate [extraorganism-cytosol](passive) (BHBtp)
   (R)-3-hydroxybutyrate [extracellular space] <-> (R)-3-hydroxybutyrate [cytosol]
   Genes: g.31680.CDS.1238

26. Butanol transport via proton symport, reversible (BTOHt2r)
   butanol [extracellular space] + H+ [extracellular space] <-> butanol [cytosol] + H+ [cytosol]

27. Butyrate Transport via Proton Symport, Reversible (BUTt2r)
   butyrate [extracellular space] + H+ [extracellular space] <-> butyrate [cytosol] + H+ [cytosol]
   Genes: g.31680.CDS.25

28. Calcium transport via proton antiport, irreversible (CAt4i)
   calcium(2+) [extracellular space] + H+ [cytosol] -> calcium(2+) [cytosol] + H+ [extracellular space]
   Genes: unknown gene

29. Cob(1)alamin transport via ABC system (CBL1abc), EC 3.6.3.33
   ATP [cytosol] + Cob(I)alamin [extracellular space] + H2O [cytosol] -> ADP [cytosol] + Cob(I)alamin [cytosol] + H+ [cytosol] + phosphate [cytosol]
   Genes: unknown gene and g.31680.CDS.1001 and (g.31680.CDS.1144 or g.31680.CDS.340) and unknown gene

30. Cob(II)alamin transport via ABC system (CBL2abc)
   ATP [cytosol] + Cob(II)alamin [extracellular space] + H2O [cytosol] -> ADP [cytosol] + Cob(II)alamin [cytosol] + H+ [cytosol] + phosphate [cytosol]
   Genes: unknown gene and (g.31680.CDS.1144 or g.31680.CDS.340) and g.31680.CDS.1001

31. cadmium transport out via ABC system (CD2abc1), EC 3.6.3.3, 3.6.3.46
   ATP [cytosol] + Cadmium [cytosol] + H2O [cytosol] -> ADP [cytosol] + Cadmium [extracellular space] + H+ [cytosol] + phosphate [cytosol]
   Genes: g.31680.CDS.270 or g.31680.CDS.652 or g.31680.CDS.134

32. L-cysteinylglycine transport via ABC system (CGLYabc)
   ATP [cytosol] + L-cysteinylglycine [extracellular space] + H2O [cytosol] -> ADP [cytosol] + L-cysteinylglycine [cytosol] + H+ [cytosol] + phosphate [cytosol]
   Genes: g.31680.CDS.1498 or (g.31680.CDS.1154 or g.31680.CDS.1215) or (g.31680.CDS.265 or g.31680.CDS.1712) or (g.31680.CDS.518 or g.31680.CDS.1159)

33. methanethiol diffusion (CH4St)
   Methanethiol [cytosol] <-> Methanethiol [extracellular space]

34. CO2 Transporter via Diffusion (CO2t)
   CO2 [extracellular space] <-> CO2 [cytosol]
   Genes: unknown gene

35. chromate transport out via proton antiport (CRO4t3)
   chromate [cytosol] + H+ [extracellular space] <-> chromate [extracellular space] + H+ [cytosol]
   Genes: g.31680.CDS.1308 or g.31680.CDS.1112

36. cytosine transport inout via proton symporter (CSNt6)
   cytosine [extracellular space] + H+ [extracellular space] <-> cytosine [cytosol] + H+ [cytosol]

37. L-cysteine reversible transport via proton symport (CYSt2r)
   L-cysteine [extracellular space] + H+ [extracellular space] <-> L-cysteine [cytosol] + H+ [cytosol]

38. Cytidine Transport in via Proton Symport, Reversible (CYTDt2r)
   Cytidine [extracellular space] + H+ [extracellular space] <-> Cytidine [cytosol] + H+ [cytosol]

39. deoxyadenosine transport in via proton symport reversible (DADNt2r)
   2-deoxyadenosine [extracellular space] + H+ [extracellular space] <-> 2-deoxyadenosine [cytosol] + H+ [cytosol]

40. M-diaminopimelic acid ABC transport (DAPabc)
   meso-2,6-Diaminoheptanedioate [extracellular space] + ATP [cytosol] + H2O [cytosol] -> meso-2,6-Diaminoheptanedioate [cytosol] + ADP [cytosol] + H+ [cytosol] + phosphate [cytosol]
   Genes: unknown gene

41. Deoxyguanosine transport via proton symport reversible (DGSNt2r)
   Deoxyguanosine [extracellular space] + H+ [extracellular space] <-> Deoxyguanosine [cytosol] + H+ [cytosol]

42. Deoxyribose transport via ABC system (DRIBabc)
   ATP [cytosol] + 2-deoxy-D-ribose [extracellular space] + H2O [cytosol] -> ADP [cytosol] + 2-deoxy-D-ribose [cytosol] + H+ [cytosol] + phosphate [cytosol]
   Genes: unknown genes and g.31680.CDS.630 and unknown gene

43. D-Lactate Transport via Proton Symport (D_LACt2)
   H+ [extracellular space] + (R)-lactate [extracellular space] <-> H+ [cytosol] + (R)-lactate [cytosol]

44. iron (II) transport via ABC system (FE2abc)
   ATP [cytosol] + Fe2+ [extracellular space] + H2O [cytosol] -> ADP [cytosol] + Fe2+ [cytosol] + H+ [cytosol] + phosphate [cytosol]

45. iron (III) transport via ABC system (FE3abc), EC 3.6.3.30
   ATP [cytosol] + Fe3+ [extracellular space] + H2O [cytosol] -> ADP [cytosol] + Fe3+ [cytosol] + H+ [cytosol] + phosphate [cytosol]
   Genes: unknown gene

46. iron (III) dicitrate transport via ABC system (FEDCabc)
   ATP [cytosol] + 2 Citrate [extracellular space] + Fe3+ [extracellular space] + H2O [cytosol] -> ADP [cytosol] + 2 Citrate [cytosol] + Fe3+ [cytosol] + H+ [cytosol] + phosphate [cytosol]
   Genes: (g.31680.CDS.1199 or g.31680.CDS.651) or g.31680.CDS.1486

47. Folate transport via proton simport (FOLt)
   Folate [extracellular space] + H+ [extracellular space] <-> Folate [cytosol] + H+ [cytosol]
   Genes: unknown gene

48. formate transport in via proton symport (FORt2r)
   Formate [extracellular space] + H+ [extracellular space] <-> Formate [cytosol] + H+ [cytosol]

49. D-fructose transport via PEP:Pyr PTS (FRUpts)
   D-Fructose [extracellular space] + Phosphoenolpyruvate [cytosol] -> D-Fructose 1-phosphate [cytosol] + pyruvate [cytosol]
   Genes: g.31680.CDS.842 and g.31680.CDS.1424 and g.31680.CDS.842 and g.31680.CDS.1053 and g.31680.CDS.842

50. fumarate reversible transport via symport (FUMt2r)
   Fumarate [extracellular space] + H+ [extracellular space] <-> Fumarate [cytosol] + H+ [cytosol]
   Genes: g.31680.CDS.642

51. Galactitol transport via PEP:Pyr PTS (GALTpts)
   galactitol [extracellular space] + Phosphoenolpyruvate [cytosol] -> Galactitol 1-phosphate [cytosol] + pyruvate [cytosol]
   Genes: g.31680.CDS.1424 and unknown gene and g.31680.CDS.1053 and unknown genes

52. D-galactose transport via ABC system (GALabc), EC 3.6.3.17
   ATP [cytosol] + D-Galactose [extracellular space] + H2O [cytosol] -> ADP [cytosol] + D-Galactose [cytosol] + H+ [cytosol] + phosphate [cytosol]
   Genes: g.31680.CDS.1134 and g.31680.CDS.1012 and g.31680.CDS.1392

53. D-glucosamine transport via PEP:Pyr PTS (GAMpts)
   D-Glucosamine [extracellular space] + Phosphoenolpyruvate [cytosol] -> D-Glucosamine 6-phosphate [cytosol] + pyruvate [cytosol]
   Genes: g.31680.CDS.1424 and g.31680.CDS.1053

54. Glycoaldehydye reversible transport (GCALDt)
   glycolaldehyde [extracellular space] <-> glycolaldehyde [cytosol]

55. D-glucose transport via PEP:Pyr PTS (GLCpts)
   D-glucose [extracellular space] + Phosphoenolpyruvate [cytosol] -> D-Glucose 6-phosphate [cytosol] + pyruvate [cytosol]
   Genes: (unknown gene and g.31680.CDS.1049 and unknown genes and g.31680.CDS.1053 and g.31680.CDS.1049 and g.31680.CDS.1424)

56. L-glutamine reversible transport via proton symport (GLNt2r)
   L-glutamine [extracellular space] + H+ [extracellular space] <-> L-glutamine [cytosol] + H+ [cytosol]

57. Transport of L-Glutamine  via Sodium Symport, Reversible (GLNt4)
   L-glutamine [extracellular space] + Sodium [extracellular space] -> L-glutamine [cytosol] + Sodium [cytosol]
   Genes: g.31680.CDS.1625

58. Glutarate transport via proton symport, reversible (GLUTARt2r)
   Glutarate [extracellular space] + H+ [extracellular space] <-> Glutarate [cytosol] + H+ [cytosol]

59. L-glutamate transport via proton symport, reversible (GLUt2r)
   L-glutamate(1-) [extracellular space] + H+ [extracellular space] <-> L-glutamate(1-) [cytosol] + H+ [cytosol]
   Genes: g.31680.CDS.1515 or g.31680.CDS.1587

60. Glycyl-L-asparagine transport via ABC system (GLYASNabc)
   ATP [cytosol] + Glycyl-L-asparagine [extracellular space] + H2O [cytosol] -> ADP [cytosol] + Glycyl-L-asparagine [cytosol] + H+ [cytosol] + phosphate [cytosol]
   Genes: g.31680.CDS.1498 or (g.31680.CDS.1215 or g.31680.CDS.1154) or (g.31680.CDS.265 or g.31680.CDS.1712) or (g.31680.CDS.1159 or g.31680.CDS.518)

61. Glycyl-L-aspartate transport via ABC system (GLYASPabc)
   ATP [cytosol] + Glycyl-L-aspartate [extracellular space] + H2O [cytosol] -> ADP [cytosol] + Glycyl-L-aspartate [cytosol] + H+ [cytosol] + phosphate [cytosol]
   Genes: g.31680.CDS.1498 or (g.31680.CDS.1154 or g.31680.CDS.1215) or (g.31680.CDS.265 or g.31680.CDS.1712) or (g.31680.CDS.518 or g.31680.CDS.1159)

62. Glycine betaine transport via ABC system (GLYBabc)
   ATP [cytosol] + glycine betaine [extracellular space] + H2O [cytosol] -> ADP [cytosol] + glycine betaine [cytosol] + H+ [cytosol] + phosphate [cytosol]
   Genes: g.31680.CDS.916 or g.31680.CDS.885

63. Glycine betaine transport via proton symport, reversible (GLYBt2r)
   glycine betaine [extracellular space] + H+ [extracellular space] <-> glycine betaine [cytosol] + H+ [cytosol]
   Genes: g.31680.CDS.577

64. Gly-Cys ABC transporter (GLYCYSabc)
   ATP [cytosol] + Gly-Cys [extracellular space] + H2O [cytosol] -> ADP [cytosol] + Gly-Cys [cytosol] + H+ [cytosol] + phosphate [cytosol]
   Genes: g.31680.CDS.1498 or (g.31680.CDS.1154 or g.31680.CDS.1215) or (g.31680.CDS.265 or g.31680.CDS.1712) or (g.31680.CDS.518 or g.31680.CDS.1159)

65. Glycerol Transport via Channel (GLYCt)
   Glycerol [cytosol] <-> Glycerol [extracellular space]
   Genes: g.31680.CDS.683

66. Glycyl-L-glutamine transport via ABC system (GLYGLNabc)
   ATP [cytosol] + Glycyl-L-glutamine [extracellular space] + H2O [cytosol] -> ADP [cytosol] + Glycyl-L-glutamine [cytosol] + H+ [cytosol] + phosphate [cytosol]
   Genes: g.31680.CDS.1498 or (g.31680.CDS.1215 or g.31680.CDS.1154) or (g.31680.CDS.265 or g.31680.CDS.1712) or (g.31680.CDS.518 or g.31680.CDS.1159)

67. Glycyl-L-glutamate transport via ABC system (GLYGLUabc)
   ATP [cytosol] + Glycyl-L-glutamate [extracellular space] + H2O [cytosol] -> ADP [cytosol] + Glycyl-L-glutamate [cytosol] + H+ [cytosol] + phosphate [cytosol]
   Genes: g.31680.CDS.1498 or (g.31680.CDS.1154 or g.31680.CDS.1215) or (g.31680.CDS.265 or g.31680.CDS.1712) or (g.31680.CDS.1159 or g.31680.CDS.518)

68. Transport of Glycylleucine by the Apical Pept1 Amino Acid Transporters (GLYLEUPEPT1tc)
   Glycylleucine [extracellular space] + H+ [extracellular space] -> Glycylleucine [cytosol] + H+ [cytosol]
   Genes: g.31680.CDS.1498 or (g.31680.CDS.1154 or g.31680.CDS.1215) or (g.31680.CDS.1712 or g.31680.CDS.265) or (g.31680.CDS.518 or g.31680.CDS.1159)

69. Glycyl-L-methionine transport via ABC system (GLYMETabc)
   ATP [cytosol] + Glycyl-L-methionine [extracellular space] + H2O [cytosol] -> ADP [cytosol] + Glycyl-L-methionine [cytosol] + H+ [cytosol] + phosphate [cytosol]
   Genes: g.31680.CDS.1498 or (g.31680.CDS.1215 or g.31680.CDS.1154) or (g.31680.CDS.265 or g.31680.CDS.1712) or (g.31680.CDS.1159 or g.31680.CDS.518)

70. Glycyl-L-phenylalanine transport via ABC system (GLYPHEabc)
   ATP [cytosol] + Glycylphenylalanine [extracellular space] + H2O [cytosol] -> ADP [cytosol] + Glycylphenylalanine [cytosol] + H+ [cytosol] + phosphate [cytosol]
   Genes: g.31680.CDS.1498 or (g.31680.CDS.1154 or g.31680.CDS.1215) or (g.31680.CDS.1712 or g.31680.CDS.265) or (g.31680.CDS.518 or g.31680.CDS.1159)

71. Glycyl-L-proline transport via ABC system (GLYPROabc)
   ATP [cytosol] + Glycylproline [extracellular space] + H2O [cytosol] -> ADP [cytosol] + Glycylproline [cytosol] + H+ [cytosol] + phosphate [cytosol]
   Genes: g.31680.CDS.1498 or (g.31680.CDS.1215 or g.31680.CDS.1154) or (g.31680.CDS.265 or g.31680.CDS.1712) or (g.31680.CDS.518 or g.31680.CDS.1159)

72. Glycyl-L-tyrosine transport via ABC system (GLYTYRabc)
   ATP [cytosol] + Glycyl-L-tyrosine [extracellular space] + H2O [cytosol] -> ADP [cytosol] + Glycyl-L-tyrosine [cytosol] + H+ [cytosol] + phosphate [cytosol]
   Genes: g.31680.CDS.1498 or (g.31680.CDS.1215 or g.31680.CDS.1154) or (g.31680.CDS.265 or g.31680.CDS.1712) or (g.31680.CDS.1159 or g.31680.CDS.518)

73. glycine reversible transport via sodium symport (GLYt4r)
   Glycine [extracellular space] + Sodium [extracellular space] <-> Glycine [cytosol] + Sodium [cytosol]
   Genes: g.31680.CDS.291

74. Transport of Guanine (GUAt)
   Guanine [extracellular space] <-> Guanine [cytosol]

75. guanine transport in via proton symport (GUAt2)
   Guanine [extracellular space] + H+ [extracellular space] -> Guanine [cytosol] + H+ [cytosol]

76. H2O Transport via Diffusion (H2Ot)
   H2O [extracellular space] <-> H2O [cytosol]
   Genes: unknown gene

77. Heme transport via ABC system (HEMEti), EC 3.6.3.41
   ATP [cytosol] + H2O [cytosol] + Protoheme [extracellular space] -> ADP [cytosol] + H+ [cytosol] + Protoheme [cytosol] + phosphate [cytosol]
   Genes: unknown gene

78. Mercury (Hg+2) ABC transporter (HG2abc)
   ATP [cytosol] + H2O [cytosol] + Hg2+ [cytosol] -> ADP [cytosol] + H+ [cytosol] + Hg2+ [extracellular space] + phosphate [cytosol]
   Genes: g.31680.CDS.652 or g.31680.CDS.270 or g.31680.CDS.134

79. L-histidine reversible transport via proton symport (HISt2r)
   H+ [extracellular space] + L-histidine [extracellular space] <-> H+ [cytosol] + L-histidine [cytosol]

80. Hypoxanthine transport irreversible (HYXNti)
   Hypoxanthine [extracellular space] -> Hypoxanthine [cytosol]
   Genes: g.31680.CDS.1654

81. L-isoleucine transport via ABC system (ILEabc)
   ATP [cytosol] + H2O [cytosol] + L-isoleucine [extracellular space] -> ADP [cytosol] + H+ [cytosol] + L-isoleucine [cytosol] + phosphate [cytosol]
   Genes: g.31680.CDS.96 or g.31680.CDS.723 or g.31680.CDS.7 or g.31680.CDS.832 or g.31680.CDS.347

82. L-isoleucine reversible transport via proton symport (ILEt2r)
   H+ [extracellular space] + L-isoleucine [extracellular space] <-> H+ [cytosol] + L-isoleucine [cytosol]
   Genes: g.31680.CDS.840

83. Indole transport via proton symport, reversible (INDOLEt2r)
   H+ [extracellular space] + Indole [extracellular space] <-> H+ [cytosol] + Indole [cytosol]

84. L-leucine transport via ABC system (LEUabc)
   ATP [cytosol] + H2O [cytosol] + L-leucine [extracellular space] -> ADP [cytosol] + H+ [cytosol] + L-leucine [cytosol] + phosphate [cytosol]
   Genes: g.31680.CDS.96 or g.31680.CDS.723 or g.31680.CDS.7 or g.31680.CDS.832 or g.31680.CDS.347

85. L-leucine reversible transport via proton symport (LEUt2r)
   H+ [extracellular space] + L-leucine [extracellular space] <-> H+ [cytosol] + L-leucine [cytosol]
   Genes: g.31680.CDS.840

86. L-lysine reversible transport via proton symport (LYSt2r)
   H+ [extracellular space] + L-lysinium(1+) [extracellular space] <-> H+ [cytosol] + L-lysinium(1+) [cytosol]
   Genes: unknown gene

87. L-Lactate Reversible Transport via Proton Symport (L_LACt2r)
   H+ [extracellular space] + (S)-lactate [extracellular space] <-> H+ [cytosol] + (S)-lactate [cytosol]

88. maltose transport via PEP:Pyr PTS (MALTpts)
   Maltose [extracellular space] + Phosphoenolpyruvate [cytosol] -> Maltose 6-phosphate [cytosol] + pyruvate [cytosol]
   Genes: unknown gene and g.31680.CDS.1053 and g.31680.CDS.1424 and unknown gene

89. D-mannose transport via PEP:Pyr PTS (MANpts)
   D-Mannose [extracellular space] + Phosphoenolpyruvate [cytosol] -> D-Mannose 6-phosphate [cytosol] + pyruvate [cytosol]
   Genes: unknown genes and g.31680.CDS.1424 and unknown gene and g.31680.CDS.1053

90. L-methionyl-L-alanine transport via ABC system (METALAabc)
   ATP [cytosol] + H2O [cytosol] + L-methionyl-L-alanine [extracellular space] -> ADP [cytosol] + H+ [cytosol] + L-methionyl-L-alanine [cytosol] + phosphate [cytosol]
   Genes: g.31680.CDS.1498 or (g.31680.CDS.1215 or g.31680.CDS.1154) or (g.31680.CDS.1712 or g.31680.CDS.265) or (g.31680.CDS.1159 or g.31680.CDS.518)

91. D-methionine transport via ABC system (METDabc)
   ATP [cytosol] + H2O [cytosol] + D-Methionine [extracellular space] -> ADP [cytosol] + H+ [cytosol] + D-Methionine [cytosol] + phosphate [cytosol]
   Genes: g.31680.CDS.874 and (g.31680.CDS.194 or g.31680.CDS.18) and unknown gene

92. L-methionine S-oxide transport via ABC system (METSOX1abc)
   ATP [cytosol] + H2O [cytosol] + L-Methionine Sulfoxide [extracellular space] -> ADP [cytosol] + H+ [cytosol] + L-Methionine Sulfoxide [cytosol] + phosphate [cytosol]
   Genes: g.31680.CDS.874 and (g.31680.CDS.18 or g.31680.CDS.194) and unknown gene

93. L-methionine-S-oxide reductase, reversible (METSOXR1r)
   L-Methionine Sulfoxide + Reduced thioredoxin <-> H2O + L-methionine + Oxidized thioredoxin  (cytosol)
   Genes: g.31680.CDS.337 or g.31680.CDS.309

94. L-methionine reversible transport via proton symport (METt2r)
   H+ [extracellular space] + L-methionine [extracellular space] <-> H+ [cytosol] + L-methionine [cytosol]

95. L-methionine R-oxide transport via ABC system (METSOX2abc)
   ATP [cytosol] + H2O [cytosol] + L-methionine-R-sulfoxide [extracellular space] -> ADP [cytosol] + H+ [cytosol] + L-methionine-R-sulfoxide [cytosol] + phosphate [cytosol]
   Genes: (g.31680.CDS.194 or g.31680.CDS.18) and unknown gene and g.31680.CDS.874

96. L-methionine transport via ABC system (METabc)
   ATP [cytosol] + H2O [cytosol] + L-methionine [extracellular space] -> ADP [cytosol] + H+ [cytosol] + L-methionine [cytosol] + phosphate [cytosol]
   Genes: unknown gene and (g.31680.CDS.18 or g.31680.CDS.194) and g.31680.CDS.874

97. Menaquinone Secretion/ Uptake (Menaquinone 8) (MK8t)
   Menaquinone 8 [cytosol] <-> Menaquinone 8 [extracellular space]

98. mannitol transport via PEP:Pyr PTS (MNLpts)
   D-Mannitol [extracellular space] + Phosphoenolpyruvate [cytosol] -> D-Mannitol 1-phosphate [cytosol] + pyruvate [cytosol]
   Genes: unknown genes and g.31680.CDS.1053 and g.31680.CDS.1424

99. manganese transport via ABC system (MNabc), EC 3.6.3.35
   ATP [cytosol] + H2O [cytosol] + Mn2+ [extracellular space] -> ADP [cytosol] + H+ [cytosol] + Mn2+ [cytosol] + phosphate [cytosol]
   Genes: g.31680.CDS.8 and g.31680.CDS.110 and g.31680.CDS.548 and g.31680.CDS.882

100. Nicotinic acid transport by proton symport reversible (NACt2r)
   H+ [cytosol] + Nicotinate [cytosol] <-> H+ [extracellular space] + Nicotinate [extracellular space]

101. Sodium Proton Antiporter (H:Na Is 1:1) (NAt3_1)
   H+ [extracellular space] + Sodium [cytosol] <-> H+ [cytosol] + Sodium [extracellular space]
   Genes: unknown gene and (g.31680.CDS.341 or g.31680.CDS.1102 or g.31680.CDS.112 or g.31680.CDS.336)

102. Transport of Ammonium ion (NH4tb)
   Ammonium [extracellular space] <-> Ammonium [cytosol]

103. O2 Transport (Diffusion) (O2t)
   O2 [extracellular space] <-> O2 [cytosol]
   Genes: unknown gene

104. Octadecanoate transport via proton symport (OCDCAt2)
   H+ [extracellular space] + octadecanoate (n-C18:0) [extracellular space] -> H+ [cytosol] + octadecanoate (n-C18:0) [cytosol]
   Genes: unknown gene

105. Lead (Pb+2) ABC transporter (PBt)
   ATP [cytosol] + H2O [cytosol] + Lead [cytosol] -> ADP [cytosol] + H+ [cytosol] + Lead [extracellular space] + phosphate [cytosol]
   Genes: g.31680.CDS.134 or g.31680.CDS.270 or g.31680.CDS.652

106. L-phenylalanine reversible transport via proton symport (PHEt2r)
   H+ [extracellular space] + L-phenylalanine [extracellular space] <-> H+ [cytosol] + L-phenylalanine [cytosol]

107. phosphate transport via ABC system (PIabc), EC 3.6.3.27
   ATP [cytosol] + H2O [cytosol] + phosphate [extracellular space] -> ADP [cytosol] + H+ [cytosol] + 2 phosphate [cytosol]

108. PIt7ir
   3 Sodium [extracellular space] + phosphate [extracellular space] -> 3 Sodium [cytosol] + phosphate [cytosol]
   Genes: g.31680.CDS.221

109. Pantothenate sodium symporter (PNTOt4)
   Sodium [extracellular space] + (R)-Pantothenate [extracellular space] -> Sodium [cytosol] + (R)-Pantothenate [cytosol]
   Genes: g.31680.CDS.972

110. propionate transporter, irreversible (PPAt2)
   propionate [cytosol] -> propionate [extracellular space]

111. Propionate transport via proton symport reversible (PPAt2r)
   H+ [cytosol] + propionate [cytosol] <-> H+ [extracellular space] + propionate [extracellular space]

112. L-proline transport via ABC system (PROabc)
   ATP [cytosol] + H2O [cytosol] + L-proline [extracellular space] -> ADP [cytosol] + H+ [cytosol] + phosphate [cytosol] + L-proline [cytosol]
   Genes: g.31680.CDS.916 or g.31680.CDS.885

113. Putrescine-ABC transport (PTRCabc), EC 3.6.3.31
   ATP [cytosol] + H2O [cytosol] + Putrescine [extracellular space] -> ADP [cytosol] + H+ [cytosol] + phosphate [cytosol] + Putrescine [cytosol]
   Genes: g.31680.CDS.1170 and g.31680.CDS.1249 and (g.31680.CDS.1382 or g.31680.CDS.1221) and unknown genes and g.31680.CDS.1542 and unknown gene

114. Pyridoxamine transport via ECF transporter (PYDAMabc)
   ATP [cytosol] + H2O [cytosol] + Pyridoxamine [extracellular space] -> ADP [cytosol] + H+ [cytosol] + phosphate [cytosol] + Pyridoxamine [cytosol]

115. Pyridoxine transport via ECF transporter (PYDXNabc)
   ATP [cytosol] + H2O [cytosol] + Pyridoxine [extracellular space] -> ADP [cytosol] + H+ [cytosol] + phosphate [cytosol] + Pyridoxine [cytosol]

116. Pyridoxal transport via ECF transporter (PYDXabc)
   ATP [cytosol] + H2O [cytosol] + Pyridoxal [extracellular space] -> ADP [cytosol] + H+ [cytosol] + phosphate [cytosol] + Pyridoxal [cytosol]

117. Ubiquinone-8 uptake via ABC transporter (Q8abc)
   ATP [cytosol] + H2O [cytosol] + Ubiquinone-8 [extracellular space] -> ADP [cytosol] + H+ [cytosol] + phosphate [cytosol] + Ubiquinone-8 [cytosol]

118. salicin transport via PEP:Pyr PTS (SALCpts)
   Phosphoenolpyruvate [cytosol] + Salicin [extracellular space] -> pyruvate [cytosol] + Salicin 6-phosphate [cytosol]
   Genes: unknown gene and g.31680.CDS.1424 and g.31680.CDS.1053 and unknown genes

119. D sorbitol transport via PEPPyr PTS (SBTpts)
   Phosphoenolpyruvate [cytosol] + D-glucitol [extracellular space] -> pyruvate [cytosol] + D-Sorbitol 6-phosphate [cytosol]
   Genes: unknown gene and g.31680.CDS.1424 and unknown gene and g.31680.CDS.1053 and unknown gene

120. L-serine reversible transport via proton symport (SERt2r)
   H+ [extracellular space] + L-serine [extracellular space] <-> H+ [cytosol] + L-serine [cytosol]

121. Siroheme transport via ABC system (SHEMEabc)
   ATP [cytosol] + H2O [cytosol] + Siroheme [extracellular space] -> ADP [cytosol] + H+ [cytosol] + phosphate [cytosol] + Siroheme [cytosol]

122. sulfate transport in via proton symport (SO4t2)
   H+ [extracellular space] + sulfate [extracellular space] <-> H+ [cytosol] + sulfate [cytosol]
   Genes: unknown gene

123. spermidine transport via ABC system (SPMDabc), EC 3.6.3.31
   ATP [cytosol] + H2O [cytosol] + Spermidine [extracellular space] -> ADP [cytosol] + H+ [cytosol] + phosphate [cytosol] + Spermidine [cytosol]
   Genes: g.31680.CDS.1170 and g.31680.CDS.1249 and unknown genes and g.31680.CDS.1542 and (g.31680.CDS.1221 or g.31680.CDS.1382) and unknown gene

124. succinate transport via proton symport (SUCCt2r)
   H+ [extracellular space] + Succinate [extracellular space] <-> H+ [cytosol] + Succinate [cytosol]

125. sucrose transport via PEP:Pyr PTS (SUCpts)
   Phosphoenolpyruvate [cytosol] + Sucrose [extracellular space] -> pyruvate [cytosol] + Sucrose 6-phosphate [cytosol]
   Genes: g.31680.CDS.1424 and g.31680.CDS.1053 and unknown genes

126. Thymidine Transport in via Proton Symport Reversible (THMDt2r)
   H+ [extracellular space] + Thymidine [extracellular space] <-> H+ [cytosol] + Thymidine [cytosol]

127. Thiamine Transport in via Proton Antiport (THMt3)
   H+ [cytosol] + Thiamin [extracellular space] <-> H+ [extracellular space] + Thiamin [cytosol]
   Genes: unknown gene

128. L-threonine reversible transport via proton symport (THRt2r)
   H+ [extracellular space] + L-threonine [extracellular space] <-> H+ [cytosol] + L-threonine [cytosol]

129. trehalose transport via PEP:Pyr PTS (TREpts), EC 2.7.1.69
   Phosphoenolpyruvate [cytosol] + Trehalose [extracellular space] -> pyruvate [cytosol] + alpha,alpha-Trehalose 6-phosphate [cytosol]
   Genes: unknown gene and g.31680.CDS.1424 and g.31680.CDS.1053 and unknown gene

130. L-tryptophan reversible transport via proton symport (TRPt2r)
   H+ [extracellular space] + L-tryptophan [extracellular space] <-> H+ [cytosol] + L-tryptophan [cytosol]
   Genes: unknown gene

131. Tetradecanoate transport via proton symport (TTDCAt2)
   H+ [extracellular space] + tetradecanoate (n-C14:0) [extracellular space] -> H+ [cytosol] + tetradecanoate (n-C14:0) [cytosol]
   Genes: unknown gene

132. L-tyrosine reversible transport via proton symport (TYRt2r)
   H+ [extracellular space] + L-tyrosine [extracellular space] <-> H+ [cytosol] + L-tyrosine [cytosol]

133. uracil transport in via proton symport (URAt2)
   H+ [extracellular space] + uracil [extracellular space] -> H+ [cytosol] + uracil [cytosol]
   Genes: g.31680.CDS.61

134. Uridine Transport in via Proton Symport Reversible (URIt2r)
   H+ [extracellular space] + Uridine [extracellular space] <-> H+ [cytosol] + Uridine [cytosol]

135. L-valine transport via ABC system (VALabc)
   ATP [cytosol] + H2O [cytosol] + L-valine [extracellular space] -> ADP [cytosol] + H+ [cytosol] + phosphate [cytosol] + L-valine [cytosol]
   Genes: g.31680.CDS.96 or g.31680.CDS.723 or g.31680.CDS.7 or g.31680.CDS.832 or g.31680.CDS.347

136. L-valine reversible transport via proton symport (VALt2r)
   H+ [extracellular space] + L-valine [extracellular space] <-> H+ [cytosol] + L-valine [cytosol]
   Genes: g.31680.CDS.840

137. Major Facilitator (Mfs) Tcdb:2.A.18.6.3 (r1144)
   L-glutamate(1-) [extracellular space] + Sodium [extracellular space] -> L-glutamate(1-) [cytosol] + Sodium [cytosol]

138. Major Facilitator(MFS) TCDB:2.A.1.14.6 (r2137)
   Chloride [extracellular space] <-> Chloride [cytosol]
   Genes: unknown gene

139. cobalt transport in/out via permease (no H+) (COBALTt5)
   Co2+ [cytosol] <-> Co2+ [extracellular space]
   Genes: g.31680.CDS.633

140. Cobalt transport via ABC system (Coabc)
   ATP [cytosol] + Co2+ [extracellular space] + H2O [cytosol] -> ADP [cytosol] + Co2+ [cytosol] + H+ [cytosol] + phosphate [cytosol]

141. Copper transport via ABC system (Cuabc), EC 3.6.3.4
   ATP [cytosol] + Cu2+ [extracellular space] + H2O [cytosol] -> ADP [cytosol] + Cu2+ [cytosol] + H+ [cytosol] + phosphate [cytosol]
   Genes: g.31680.CDS.652 or g.31680.CDS.270 or g.31680.CDS.134

142. Copper export via ATPase (Cut1), EC 3.6.3, 3.6.3.4
   ATP [cytosol] + Cu2+ [cytosol] + H2O [cytosol] -> ADP [cytosol] + Cu2+ [extracellular space] + H+ [cytosol] + phosphate [cytosol]
   Genes: g.31680.CDS.270 or g.31680.CDS.652 or g.31680.CDS.134

143. potassium proton antiporter (Kt3r)
   H+ [extracellular space] + potassium [cytosol] <-> H+ [cytosol] + potassium [extracellular space]
   Genes: g.31680.CDS.1714 or g.31680.CDS.594 or g.31680.CDS.300 or g.31680.CDS.1438

144. Zinc transport out via antiport (ZN2t4)
   H+ [extracellular space] + potassium [extracellular space] + Zinc [cytosol] <-> H+ [cytosol] + potassium [cytosol] + Zinc [extracellular space]
   Genes: unknown gene

145. magnesium transport via ABC system (MG2abc), EC 3.6.3.2
   ATP [cytosol] + H2O [cytosol] + magnesium [extracellular space] -> ADP [cytosol] + H+ [cytosol] + magnesium [cytosol] + phosphate [cytosol]
   Genes: unknown gene

146. magnesium transport in/out via permease (no H+) (MGt5)
   magnesium [cytosol] <-> magnesium [extracellular space]
   Genes: g.31680.CDS.864 or g.31680.CDS.633

147. D-ribose transport out via ABC system (RIBABCte)
   ATP [cytosol] + H2O [cytosol] + D-ribose [cytosol] -> ADP [cytosol] + H+ [cytosol] + phosphate [cytosol] + D-ribose [extracellular space]
   Genes: g.31680.CDS.630 and unknown genes

148. D-ribose transport via ABC system (RIBabc), EC 3.6.3.17
   ATP [cytosol] + H2O [cytosol] + D-ribose [extracellular space] -> ADP [cytosol] + H+ [cytosol] + phosphate [cytosol] + D-ribose [cytosol]
   Genes: unknown genes and g.31680.CDS.630

Genes: g.31680.CDS.25, g.31680.CDS.1053, g.31680.CDS.1424, g.31680.CDS.450, g.31680.CDS.340, g.31680.CDS.1144, g.31680.CDS.1001, g.31680.CDS.1498, g.31680.CDS.1154, g.31680.CDS.1215, g.31680.CDS.1712, g.31680.CDS.265, g.31680.CDS.518, g.31680.CDS.1159, g.31680.CDS.577, g.31680.CDS.1238, g.31680.CDS.270, g.31680.CDS.652, g.31680.CDS.134, g.31680.CDS.633, g.31680.CDS.1308, g.31680.CDS.1112, g.31680.CDS.630, g.31680.CDS.1199, g.31680.CDS.651, g.31680.CDS.1486, g.31680.CDS.842, g.31680.CDS.642, g.31680.CDS.1134, g.31680.CDS.1012, g.31680.CDS.1392, g.31680.CDS.1049, g.31680.CDS.1625, g.31680.CDS.1515, g.31680.CDS.1587, g.31680.CDS.916, g.31680.CDS.885, g.31680.CDS.683, g.31680.CDS.291, g.31680.CDS.1654, g.31680.CDS.96, g.31680.CDS.723, g.31680.CDS.7, g.31680.CDS.832, g.31680.CDS.347, g.31680.CDS.840, g.31680.CDS.1714, g.31680.CDS.594, g.31680.CDS.300, g.31680.CDS.1438, g.31680.CDS.874, g.31680.CDS.194, g.31680.CDS.18, g.31680.CDS.337, g.31680.CDS.309, g.31680.CDS.864, g.31680.CDS.8, g.31680.CDS.110, g.31680.CDS.548, g.31680.CDS.882, g.31680.CDS.341, g.31680.CDS.1102, g.31680.CDS.112, g.31680.CDS.336, g.31680.CDS.221, g.31680.CDS.972, g.31680.CDS.1170, g.31680.CDS.1249, g.31680.CDS.1382, g.31680.CDS.1221, g.31680.CDS.1542, g.31680.CDS.61, g.31680.CDS.1066, g.31680.CDS.121